# Polyketide sugar unit biosynthesis - Bifidobacterium breve 12L
KEGG pathway bbre00523
Organism: Bifidobacterium breve 12L (Prokaryotes > Bacteria > Actinomycetota > Bifidobacterium)
Derived from the reference map by orthology, which does not show that the pathway is active here.
Class: Metabolism > Metabolism of terpenoids and polyketides

[dTDP-L-Rha biosynthesis, Glc-1P => dTDP-L-Rha (module M00793, complete in this genome)]
Step 1: D-Glucose 1-phosphate => dTDP-glucose. dTTP + D-Glucose 1-phosphate <=> Diphosphate + dTDP-glucose (R02328, EC 2.7.7.24). Catalysed by glucose-1-phosphate thymidylyltransferase: rfbA (B12L_1737).
Step 2: dTDP-glucose => dTDP-4-oxo-6-deoxy-D-glucose. dTDP-glucose <=> dTDP-4-oxo-6-deoxy-D-glucose + H2O (R06513, EC 4.2.1.46). Catalysed by dTDP-glucose 4,6-dehydratase: rfbB (B12L_1739).
Step 3: dTDP-4-oxo-6-deoxy-D-glucose <=> dTDP-4-dehydro-beta-L-rhamnose (R06514, EC 5.1.3.13). Catalysed by dTDP-4-dehydrorhamnose 3,5-epimerase/reductase: B12L_1738.
Step 4: dTDP-4-dehydro-beta-L-rhamnose => dTDP-L-rhamnose. dTDP-L-rhamnose + NADP+ <=> dTDP-4-dehydro-beta-L-rhamnose + NADPH + H+ (R02777, EC 1.1.1.133). Catalysed by dTDP-4-dehydrorhamnose 3,5-epimerase/reductase: B12L_1738.

[Compounds on the reference map, across all species]
D-Glucose 1-phosphate; dTDP-4-dehydro-beta-L-rhamnose; dTDP-glucose; dTDP-6-deoxy-beta-L-talose; dTDP-L-rhamnose; dTDP-4-amino-4,6-dideoxy-D-glucose; dTDP-D-glucuronate; dTDP-3,4-dioxo-2,6-dideoxy-D-glucose; dTDP-D-fucose; dTDP-4-dimethylamino-4,6-dideoxy-5-C-methyl-D-allose; dTDP-4-oxo-5-C-methyl-L-rhamnose; dTDP-4-amino-4,6-dideoxy-5-C-methyl-D-allose; dTDP-4-oxo-6-deoxy-D-glucose; dTDP-3-oxo-6-deoxy-D-glucose; dTDP-3-oxo-4,6-dideoxy-D-glucose; dTDP-3-amino-3,4,6-trideoxy-D-glucose; dTDP-D-desosamine; dTDP-6-deoxy-D-allose; dTDP-3-methyl-4-oxo-2,6-dideoxy-L-allose; dTDP-L-mycarose; Maltol; dTDP-L-megosamine; dTDP-L-olivose; dTDP-L-oleandrose; dTDP-4-oxo-2,6-dideoxy-D-glucose; dTDP-3-amino-3,6-dideoxy-D-glucose; dTDP-4-oxo-6-deoxy-D-allose; dTDP-4-oxo-2,6-dideoxy-L-mannose; dTDP-4-oxo-2,6-dideoxy-D-allose; dTDP-D-mycaminose; dTDP-3-amino-2,3,6-trideoxy-4-keto-D-glucose; dTDP-5-dimethyl-L-lyxose; dTDP-3-oxo-2,6-dideoxy-D-glucose; dTDP-2,6-dideoxy-D-kanosamine; dTDP-D-angolosamine; dTDP-4-oxo-2,3,6-trideoxy-D-glucose; dTDP-4-amino-2,3,4,6-tetradeoxy-D-glucose; dTDP-D-forosamine; dTDP-3-methyl-4-oxo-2,6-dideoxy-D-glucose; dTDP-3-amino-3,6-dideoxy-alpha-D-galactopyranose; dTDP-3-dimethylamino-3,6-dideoxy-alpha-D-galactopyranose; dTDP-3-dehydro-6-deoxy-alpha-D-galactopyranose; dTDP-3-acetamido-3,6-dideoxy-alpha-D-galactopyranose; dTDP-alpha-D-fucofuranose; dTDP-3-O-methyl-4-oxo-2,6-dideoxy-L-mannose; dTDP-3-N,N-dimethylamino-2,3,6-trideoxy-4-keto-D-glucose; dTDP-3-N,N-dimethylamino-4-oxo-2,3,6-trideoxy-L-allose; dTDP-4-hydroxyamino-4,6-dideoxy-alpha-D-glucose; dTDP-4-deoxy-4-thio-alpha-D-digitoxose; dTDP-3-O-methyl-beta-L-rhamnose; dTDP-4-oxo-alpha-D-xylose; dTDP-4-oxo-2-deoxy-alpha-D-pentos-2-ene; dTDP-4-oxo-2-deoxy-beta-L-xylose; dTDP-4-amino-2,4-dideoxy-beta-L-xylose; dTDP-4-methylamino-2,4-dideoxy-beta-L-xylose; dTDP-4-ethylamino-3-O-methyl-2,4-dideoxy-L-threo-pentopyranose; dTDP-3-methyl-4-oxo-alpha-D-ribopyranose; dTDP-madurosamine

[Modules complete in this genome]
- dTDP-L-Rha biosynthesis, Glc-1P => dTDP-L-Rha (M00793)

[Related pathways]
- Novobiocin biosynthesis; Amino sugar and nucleotide sugar metabolism; Streptomycin biosynthesis
